Carbohydrates and related molecules in an organism or community that the file does not name
Subsystem of GCF_964242285.1 (pascalaldo/bigg_models_data), a genome-scale metabolic model of an organism or community that the file does not name. It holds 8 reactions and 6 genes.
The model file names no subsystems; reactions are grouped by the subsystem or pathway that their identifiers have in BiGG, VMH, KEGG or MetaCyc, so a group may be only a fragment of its pathway.

1. Beta glucosidase  cellobiose, EC 3.2.1.21, 3.2.1.74
   Cellobiose + H2O -> 2 D-Glucose  (extracellular space)
   Genes: CLOINNGCF_964242285_02925 or CLOINNGCF_964242285_07600

2. Beta glucosidase  methyl alpha D glucoside, EC 3.2.1.21
   H2O + Alpha Methyl D glucoside -> D-Glucose + Methanol  (extracellular space)
   Genes: CLOINNGCF_964242285_02925

3. Beta glucosidase, EC 3.2.1.21
   H2O + Beta Methylglucoside -> D-Glucose + Methanol  (extracellular space)
   Genes: CLOINNGCF_964242285_02925

4. Glyoxalate carboligase, EC 4.1.1.47
   2 Glyoxylate + H+ -> 2 Hydroxy 3 oxopropanoate + CO2  (cytosol)

5. 2 hydroxy 3 oxopropionate reductase  NAD, EC 1.1.1.60
   (R)-Glycerate + NAD+ <-> 2 Hydroxy 3 oxopropanoate + H+ + NADH  (cytosol)
   Genes: CLOINNGCF_964242285_17475

6. Inositol catabolic reactions  lumped
   2-Inosose + ATP -> ADP + Dihydroxyacetone phosphate + 2 H+ + Malonate semialdehyde  (cytosol)
   Genes: CLOINNGCF_964242285_08370

7. B phosphoglucomutase, EC 5.4.2.6
   Beta D glucose 6 phosphate <-> Beta D Glucose 1 phosphate  (cytosol)
   Genes: CLOINNGCF_964242285_02895

8. Salicin 6 phosphate glucohydrolase, EC 3.2.1.86
   H2O + Salicin 6-phosphate -> 2 Hydroxymethyl phenol + D-Glucose 6-phosphate  (cytosol)
   Genes: CLOINNGCF_964242285_02925 or CLOINNGCF_964242285_03840 or (CLOINNGCF_964242285_02925 and CLOINNGCF_964242285_03840)

Genes: CLOINNGCF_964242285_02925, CLOINNGCF_964242285_07600, CLOINNGCF_964242285_17475, CLOINNGCF_964242285_08370, CLOINNGCF_964242285_02895, CLOINNGCF_964242285_03840